Chondroitin sulfate degradation in Bacteroides thetaiotaomicron
Subsystem of Bacteroides thetaiotaomicron VPI-5482 (ModelSEED/ProjectNotebooks), a genome-scale metabolic model of Bacteroides thetaiotaomicron. It holds 6 reactions and 14 genes.
The model file names no subsystems; reactions are grouped by the subsystem or pathway that their identifiers have in BiGG, VMH, KEGG or MetaCyc, so a group may be only a fragment of its pathway.

reaction | equation | compartment | EC | gene rule | PMID
CS4TASE_c0: chondro-4-sulfatase | cspg_a_degr + H2O ⇌ acgalglcur + Sulfate + H+ | extracellular space | - | (BT_3095 and BT_0238) or (BT_0238 and BT_3051) or (BT_0238 and BT_3177) | -
CS6TASE_c0: chondro-6-sulfatase | cspg_c_degr + H2O ⇌ acgalglcur + Sulfate + H+ | extracellular space | - | (BT_0238 and BT_1622) or (BT_0238 and BT_3057) or (BT_0238 and BT_4656) or (BT_3486 and BT_0238) | -
GLCAASEe_c0: beta-glucuronidase/ chondroitinase | H2O + acgalglcur ⇌ Glucuronate + N-Acetyl-D-chondrosamine | extracellular space | - | BT_3292 and BT_3324 and BT_4151 and BT_3350 | -
IDOURASE_c0: L-iduronidase | H2O + acgalidour ⇌ idour + N-Acetyl-D-chondrosamine | extracellular space | - | - | -
CS4TASE2_c0: chondro-4-sulfatase | H2O + cspg_b_degr ⇌ Sulfate + acgalidour2s + H+ | extracellular space | - | (BT_3095 and BT_0238) or (BT_0238 and BT_3051) or (BT_0238 and BT_3177) | -
IS2TASE_c0: Iduronate 2-sulfatase | H2O + acgalidour2s ⇌ Sulfate + acgalidour + H+ | extracellular space | - | (BT_0756 and BT_0238) or (BT_0238 and BT_2914) | -